Reactions with no subsystem in Ligilactobacillus apodemi DSM 16634 = JCM 16172 (part 1 of 2)
Subsystem of Lactobacillus apodemi DSM 16634 = JCM 16172 (Tjmoutinho/Lactobacillus), a genome-scale metabolic model of Ligilactobacillus apodemi DSM 16634 = JCM 16172. It holds 281 reactions and 190 genes.

reaction | equation | compartment | EC | gene rule | PMID
N-Acyl-L-aspartate amidohydrolase | H2O + N-Acyl-L-aspartate <=> L-Aspartate + Carboxylic acid | cytosol | 3.5.1.15 | 1423724_._4_._peg_._303 | -
aminopeptidase | H2O + gly-asp-L <=> Glycine + L-Aspartate | cytosol | 3.4.13.18 | 1423724_._4_._peg_._155 or 1423724_._4_._peg_._1066 | -
Gly-Phe aminopeptidase | H2O + Gly-Phe <=> Glycine + L-Phenylalanine | cytosol | 3.4.11.2 | 1423724_._4_._peg_._155 or 1423724_._4_._peg_._1066 | -
aminopeptidase | H2O + L-alanylglycine <=> Glycine + L-Alanine | cytosol | 3.4.13.18 | 1423724_._4_._peg_._155 or 1423724_._4_._peg_._1066 | -
Gly-Try aminopeptidase | H2O + Gly-Tyr <=> Glycine + L-Tyrosine | cytosol | 3.4.11.2 | 1423724_._4_._peg_._155 or 1423724_._4_._peg_._1066 | -
aminopeptidase | H2O + Gly-Gln <=> Glycine + L-Glutamine | cytosol | 3.4.13.18 | 1423724_._4_._peg_._155 or 1423724_._4_._peg_._1066 | -
Gly-Cys aminopeptidase | H2O + Gly-Cys <=> Glycine + L-Cysteine | cytosol | 3.4.11.2 | 1423724_._4_._peg_._155 or 1423724_._4_._peg_._1066 | -
methionyl aminopeptidase | H2O + gly-glu-L <=> L-Glutamate + Glycine | cytosol | - | 1423724_._4_._peg_._155 or 1423724_._4_._peg_._1066 | -
10-Formyltetrahydrofolate:L-glutamate ligase (ADP-forming) | ATP + L-Glutamate + 10-Formyltetrahydrofolate => ADP + Phosphate + H+ + 10-Formyl-THF-L-glutamate | cytosol | 6.3.2.12, 6.3.2.17 | 1423724_._4_._peg_._1514 and 1423724_._4_._peg_._1514 | -
methionyl aminopeptidase | H2O + ala-L-glu-L <=> L-Glutamate + L-Alanine | cytosol | - | 1423724_._4_._peg_._155 or 1423724_._4_._peg_._1066 | -
4-Hydroxy-L-glutamate:2-oxoglutarate aminotransferase | 2-Oxoglutarate + 4-Hydroxy-L-glutamate <=> L-Glutamate + 4-Hydroxy-2-oxoglutarate | cytosol | 2.6.1.23 | 1423724_._4_._peg_._1232 or 1423724_._4_._peg_._452 | -
ATP:L-glutamate 1-phosphotransferase | ATP + L-Glutamate + H+ <=> ADP + L-Glutamyl 1-phosphate | cytosol | 2.7.2.13 | 1423724_._4_._peg_._818 | -
GramPositiveBiomass auto biomass | 41.2914 ATP + 0.00793966 NAD + 0.00793966 NADP + 0.00793966 CoA + 0.00793966 FAD + 0.00793966 Pyridoxal phosphate + 0.00793966 S-Adenosyl-L-methionine + 0.261005 L-Glutamate + 0.00793966 Heme + 0.00793966 Mn2+ + 0.409331 Glycine + 0.00793966 Zn2+ + 0.267561 L-Alanine + 0.0424026 GTP + 0.323695 L-Lysine + 0.148326 L-Aspartate + 0.00793966 GSH + 0.00793966 Sulfate + 0.193398 L-Arginine + 0.0261242 CTP + 0.261005 L-Glutamine + 0.216753 L-Serine + 0.00793966 TPP + 0.00793966 Cu2+ + 0.113498 L-Methionine + 0.0282247 UTP + 0.00793966 Ca2+ + 0.0544956 L-Tryptophan + 0.176189 L-Phenylalanine + 41.257 H+ + 0.11104 L-Tyrosine + 0.056954 L-Cysteine + 0.00793966 Tetrahydrofolate + 0.00793966 Cl- + 0.34746 L-Leucine + 0.0165049 dATP + 0.00793966 Putrescine + 0.0819482 L-Histidine + 0.161028 L-Proline + 0.148326 L-Asparagine + 0.00793966 Co2+ + 0.307716 L-Valine + 0.186842 L-Threonine + 0.00793966 Calomide + 0.00793966 10-Formyltetrahydrofolate + 0.00793966 K+ + 0.00793966 Riboflavin + 0.0103717 dGTP + 0.00793966 Mg + 0.00793966 Spermidine + 0.270429 L-Isoleucine + 0.00793966 5-Methyltetrahydrofolate + 0.0103717 dCTP + 0.0165049 TTP + 0.00793966 Siroheme + 0.00180606 Bactoprenyl diphosphate + 0.00793966 Fe2+ + 0.00793966 fe3 + 0.00180606 tcam + 0.00793966 ACP + 0.00793966 2-Demethylmenaquinone 8 + 0.00793966 Menaquinone 8 + 0.00858713 phosphatidylethanolamine dioctadecanoyl + 0.00858713 Phosphatidylglycerol dioctadecanoyl + 0.00793966 Ubiquinone-8 + 0.00180606 Peptidoglycan polymer (n subunits) + 0.00180606 glycerol teichoic acid (n=45), linked, unsubstituted + 0.00180606 glycerol teichoic acid (n=45), linked, D-ala substituted + 0.00180606 glycerol teichoic acid (n=45), linked, glucose substituted + 0.00858713 Diisoheptadecanoylphosphatidylethanolamine + 0.00858713 Dianteisoheptadecanoylphosphatidylethanolamine + 0.00858713 Diisoheptadecanoylphosphatidylglycerol + 0.00858713 Dianteisoheptadecanoylphosphatidylglycerol + 0.00180606 Stearoyllipoteichoic acid (n=24), linked, unsubstituted + 0.00180606 Isoheptadecanoyllipoteichoic acid (n=24), linked, unsubstituted + 0.00180606 Anteisoheptadecanoyllipoteichoic acid (n=24), linked, unsubstituted + 0.00180606 Stearoyllipoteichoic acid (n=24), linked, glucose substituted + 0.00180606 Isoheptadecanoyllipoteichoic acid (n=24), linked, glucose substituted + 0.00180606 Anteisoheptadecanoyllipoteichoic acid (n=24), linked, glucose substituted + 0.00180606 Stearoyllipoteichoic acid (n=24), linked, N-acetyl-D-glucosamine + 0.00180606 Isoheptadecanoyllipoteichoic acid (n=24), linked, N-acetyl-D-glucosamine + 0.00180606 Anteisoheptadecanoyllipoteichoic acid (n=24), linked, N-acetyl-D-glucosamine + 0.00180606 Stearoyllipoteichoic acid (n=24), linked, D-alanine substituted + 0.00180606 Isoheptadecanoyllipoteichoic acid (n=24), linked, D-alanine substituted + 0.00180606 Anteisoheptadecanoyllipoteichoic acid (n=24), linked, D-alanine substituted + 0.00858713 Stearoylcardiolipin (B. subtilis) + 0.00858713 Isoheptadecanoylcardiolipin (B. subtilis) + 0.00858713 Anteisoheptadecanoylcardiolipin (B. subtilis) + Protein biosynthesis + DNA replication + RNA transcription => 45.354 H2O + 41.257 ADP + 41.2491 Phosphate + 0.184899 PPi + 0.00793966 Dimethylbenzimidazole + 0.00793966 Cobinamide + Biomass + 0.00793966 apo-ACP + 0.00722423 Peptidoglycan polymer (n-1 subunits) | cytosol | - | - | -
Peptidoglycan subunit synthesis | Undecaprenyl-diphospho-N-acetylmuramoyl--N-acetylglucosamine-L-ala-D-glu-meso-2-6-diaminopimeloyl-D-ala-D-ala + Peptidoglycan polymer (n-1 subunits) <=> Bactoprenyl diphosphate + Peptidoglycan polymer (n subunits) | cytosol | - | 1423724_._4_._peg_._1227 or 1423724_._4_._peg_._879 | -
Teichoic acid (unsubstituted) export | Prenol-45n teichoic acid + Peptidoglycan polymer (n-1 subunits) => H+ + Undecaprenylphosphate + glycerol teichoic acid (n=45), linked, unsubstituted | cytosol | 3.6.3.40 | - | -
Teichoic acid (glucose substituted) export | Prenol-45n teichoic acid-glucose substituted + Peptidoglycan polymer (n-1 subunits) => H+ + Undecaprenylphosphate + glycerol teichoic acid (n=45), linked, glucose substituted | cytosol | 3.6.3.40 | - | -
Teichoic acid (D-alanine substituted) export | Prenol-45n teichoic acid-alanine substituted + Peptidoglycan polymer (n-1 subunits) => H+ + Undecaprenylphosphate + glycerol teichoic acid (n=45), linked, D-ala substituted | cytosol | 3.6.3.40 | - | -
methionyl aminopeptidase | H2O + ala-L-Thr-L <=> L-Alanine + L-Threonine | cytosol | - | 1423724_._4_._peg_._155 or 1423724_._4_._peg_._1066 | -
aminopeptidase | H2O + Ala-Gln <=> L-Alanine + L-Glutamine | cytosol | 3.4.13.18 | 1423724_._4_._peg_._155 or 1423724_._4_._peg_._1066 | -
aminopeptidase | H2O + ala-L-asp-L <=> L-Alanine + L-Aspartate | cytosol | 3.4.13.18 | 1423724_._4_._peg_._155 or 1423724_._4_._peg_._1066 | -
aminopeptidase | H2O + Ala-His <=> L-Alanine + L-Histidine | cytosol | 3.4.13.18 | 1423724_._4_._peg_._155 or 1423724_._4_._peg_._1066 | -
methionyl aminopeptidase | H2O + H+ + met-L-ala-L <=> L-Alanine + L-Methionine | cytosol | - | 1423724_._4_._peg_._155 or 1423724_._4_._peg_._1066 | -
aminopeptidase | H2O + Gly-Met <=> Glycine + L-Methionine | cytosol | 3.4.13.18 | 1423724_._4_._peg_._155 or 1423724_._4_._peg_._1066 | -
Gly-Leu aminopeptidase | H2O + Gly-Leu <=> Glycine + L-Leucine | cytosol | 3.4.11.2 | 1423724_._4_._peg_._155 or 1423724_._4_._peg_._1066 | -
Glycodeoxycholate amidohydrolase | H2O + Glycodeoxycholate <=> Glycine + Deoxycholate | cytosol | 3.5.1.24 | 1423724_._4_._peg_._1396 or 1423724_._4_._peg_._667 | -
methionyl aminopeptidase | H2O + gly-asn-L <=> Glycine + L-Asparagine | cytosol | - | 1423724_._4_._peg_._155 or 1423724_._4_._peg_._1066 | -
Taurodeoxycholate amidohydrolase | H2O + Taurodeoxycholate <=> Taurine + Deoxycholate | cytosol | 3.5.1.24 | 1423724_._4_._peg_._1396 or 1423724_._4_._peg_._667 | -
thiazole phosphate synthesis | ATP + L-Tyrosine + L-Cysteine + 1-deoxy-D-xylulose5-phosphate => H2O + CO2 + PPi + AMP + L-Alanine + 2 H+ + 4-Methyl-5--2-phosphoethyl-thiazole + 4-Hydroxy-benzylalcohol | cytosol | - | 1423724_._4_._peg_._1480 | -
O-Acylcarnitine acylhydrolase | H2O + O-Acylcarnitine <=> Carboxylic acid + H+ + Carnitine | cytosol | 3.1.1.28 | 1423724_._4_._peg_._839 | -
Acyl-CoA hydrolase | H2O + Acyl-CoA <=> CoA + Carboxylic acid + 2 H+ | cytosol | 3.1.2.18, 3.1.2.19, 3.1.2.20 | 1423724_._4_._peg_._1652 | -
rxn07056 | H2O + Amide <=> NH3 + Carboxylic acid | cytosol | 3.5.1.1, 3.5.1.12, 3.5.1.19 | 1423724_._4_._peg_._1870 or 1423724_._4_._peg_._953 | -
palmitoyl-lipoteichoic acid synthesis (n=24), linked, glucose substituted | 24 UDP-glucose + Palmitoyllipoteichoic acid (n=24), linked, unsubstituted <=> 24 UDP + Palmitoyllipoteichoic acid (n=24), linked, glucose substituted | cytosol | 2.4.1.52 | 1423724_._4_._peg_._594 or 1423724_._4_._peg_._595 | -
FACOAL160(ISO) | ATP + CoA + fa6 => PPi + AMP + fa6coa | cytosol | 6.2.1.3 | 1423724_._4_._peg_._1818 | -
14-methyl-pentadecanoyl-ACP:[acyl-carrier-protein] transferase | CoA + 2 H+ + 14-methyl-pentadecanoyl-ACP <=> fa6coa + ACP | cytosol | 2.3.1.0 | 1423724_._4_._peg_._1607 | -
[Acyl-carrier-protein] acetyltransferase | CoA + Myristoyl-ACP <=> Myristoyl-CoA + ACP | cytosol | - | 1423724_._4_._peg_._1607 | -
stearyl-ACP:[acyl-carrier-protein] transferase | CoA + H+ + Octodecanoyl-ACP <=> strcoa + ACP | cytosol | 2.3.1.3 | 1423724_._4_._peg_._1607 | -
13-methyl-tetra-decanoyl-ACP:[acyl-carrier-protein] transferase | CoA + 2 H+ + 13-methyl-tetra-decanoyl-ACP <=> fa3coa + ACP | cytosol | 2.3.1.0 | 1423724_._4_._peg_._1607 | -
2-methylbutanoyl-CoA:[acyl-carrier-protein] transferase | 2-Methylbutyryl-CoA + ACP <=> CoA + H+ + 2-methylbutyryl-ACP | cytosol | 2.3.1.0 | 1423724_._4_._peg_._1607 | -
4-methyl-3-oxo-hexanoyl-ACP:malonyl-[acyl-carrier-protein] C-acyltransferase (decarboxylating) | Malonyl-acyl-carrierprotein- + 2-methylbutyryl-ACP => CO2 + ACP + 4-methyl-3-oxo-hexanoyl-ACP | cytosol | 2.3.1.0 | (1423724_._4_._peg_._116 or 1423724_._4_._peg_._1609) and 1423724_._4_._peg_._1605 | -
2-methylpropionyl-CoA:[acyl-carrier-protein] transferase | Isobutyryl-CoA + ACP <=> CoA + H+ + isobutyryl-ACP | cytosol | 2.3.1.0 | 1423724_._4_._peg_._1607 | -
2-methylpropionyl-ACP:malonyl-[acyl-carrier-protein] C-acyltransferase (decarboxylating) | Malonyl-acyl-carrierprotein- + isobutyryl-ACP => CO2 + ACP + 4-methyl-3-oxo-pentanoyl-ACP | cytosol | 2.3.1.0 | (1423724_._4_._peg_._116 or 1423724_._4_._peg_._1609) and 1423724_._4_._peg_._1605 | -
14-methyl-hexa-decanoyl-ACP:[acyl-carrier-protein] transferase | CoA + 2 H+ + 14-methyl-hexa-decanoyl-ACP <=> fa12coa + ACP | cytosol | 2.3.1.0 | 1423724_._4_._peg_._1607 | -
anteisoheptadecanoyl-1-acylglycerol-3-phosphate O-acyltransferase | fa12coa + 1-anteisoheptadecanoyl-sn-glycerol 3-phosphate => CoA + H+ + 1,2-dianteisoheptadecanoyl-sn-glycerol 3-phosphate | cytosol | 2.3.1.51 | - | -
anteisoheptadecanoyl-Diacylglycerol kinase | ATP + 1,2-Dianteisoheptadecanoyl-sn-glycerol <=> ADP + 1,2-dianteisoheptadecanoyl-sn-glycerol 3-phosphate | cytosol | 2.7.1.107 | 1423724_._4_._peg_._1304 | -
anteisoheptadecanoyl-phosphatidate cytidylyltransferase | CTP + 1,2-dianteisoheptadecanoyl-sn-glycerol 3-phosphate <=> PPi + H+ + CDP-1,2-dianteisoheptadecanoylglycerol | cytosol | 2.7.7.41 | 1423724_._4_._peg_._1392 | -
anteisoheptadecanoyl-CDPdiacylglycerol:sn-glycerol-3-phosphate 3-phosphatidyltransferase | Glycerol-3-phosphate + CDP-1,2-dianteisoheptadecanoylglycerol <=> CMP + Dianteisoheptadecanoylphosphatidylglycerophosphate | cytosol | 2.7.8.5 | 1423724_._4_._peg_._852 | -
anteisoheptadecanoyl-Phosphatidylglycerophosphate phosphohydrolase | H2O + Dianteisoheptadecanoylphosphatidylglycerophosphate => Phosphate + H+ + Dianteisoheptadecanoylphosphatidylglycerol | cytosol | 3.1.3.27 | - | -
anteisoheptadecanoyl-cardiolipin synthase | 2 Dianteisoheptadecanoylphosphatidylglycerol => Glycerol + Anteisoheptadecanoylcardiolipin (B. subtilis) | cytosol | - | - | -
Glycerophosphodiester phosphodiesterase (Glycerophosphoglycerol) | H2O + Glycerophosphoglycerol <=> H+ + Glycerol-3-phosphate + Glycerol | cytosol | 3.1.4.46 | 1423724_._4_._peg_._919 | -
isopentadecanoyl-CDPdiacylglycerol:sn-glycerol-3-phosphate 3-phosphatidyltransferase | Glycerol-3-phosphate + CDP-1,2-diisopentadecanoylglycerol <=> CMP + Diisopentadecanoylphosphatidylglycerophosphate | cytosol | 2.7.8.5 | 1423724_._4_._peg_._852 | -
anteisopentadecanoyl-CDPdiacylglycerol:sn-glycerol-3-phosphate 3-phosphatidyltransferase | Glycerol-3-phosphate + CDP-1,2-dianteisopentadecanoylglycerol <=> CMP + Dianteisopentadecanoylphosphatidylglycerophosphate | cytosol | 2.7.8.5 | 1423724_._4_._peg_._852 | -
Phosphatidylglycerol synthase (n-C16:0) | Glycerol-3-phosphate + CDP-1,2-dihexadecanoylglycerol <=> CMP + Phosphatidylglycerophosphate dihexadecanoyl | cytosol | 2.7.8.5 | 1423724_._4_._peg_._852 | -
Phosphatidylglycerol synthase (n-C18:1) | Glycerol-3-phosphate + CDP-1,2-dioctadec-11-enoylglycerol <=> CMP + Phosphatidylglycerophosphate dioctadec-11-enoyl | cytosol | 2.7.8.5 | 1423724_._4_._peg_._852 | -
sn-glycerol 3-phosphate:ubiquinone oxidoreductase | Glycerol-3-phosphate + Q <=> Glycerone-phosphate + QH2 | cytosol | 1.1.5.3 | 1423724_._4_._peg_._584 | -
sn-glycerol 3-phosphate:quinone oxidoreductase | Glycerol-3-phosphate + Chinone <=> Glycerone-phosphate + Quinol | cytosol | 1.1.5.3 | 1423724_._4_._peg_._584 | -
Arbutin 6-phosphate glucohydrolase | H2O + Arbutin-6P <=> D-glucose-6-phosphate + Quinol | cytosol | 3.2.1.86 | 1423724_._4_._peg_._425 or 1423724_._4_._peg_._944 | -
D-glucose-6-phosphate aldose-ketose-isomerase | D-glucose-6-phosphate <=> D-fructose-6-phosphate | cytosol | 5.3.1.9 | 1423724_._4_._peg_._2052 | -
ITP:D-fructose-6-phosphate 1-phosphotransferase | ITP + D-fructose-6-phosphate <=> H+ + IDP + D-fructose-1,6-bisphosphate | cytosol | 2.7.1.11 | 1423724_._4_._peg_._1177 or 1423724_._4_._peg_._64 or 1423724_._4_._peg_._855 | -
UTP:D-fructose-6-phosphate 1-phosphotransferase | UTP + D-fructose-6-phosphate <=> UDP + H+ + D-fructose-1,6-bisphosphate | cytosol | 2.7.1.11 | 1423724_._4_._peg_._1177 or 1423724_._4_._peg_._64 or 1423724_._4_._peg_._855 | -
ADP:D-fructose-6-phosphate 1-phosphotransferase | ADP + D-fructose-6-phosphate <=> AMP + 2 H+ + D-fructose-1,6-bisphosphate | cytosol | 2.7.1.146 | 1423724_._4_._peg_._1746 or 1423724_._4_._peg_._2041 | -
CTP:D-fructose-6-phosphate 1-phosphotransferase | CTP + D-fructose-6-phosphate <=> H+ + CDP + D-fructose-1,6-bisphosphate | cytosol | 2.7.1.11 | 1423724_._4_._peg_._1177 or 1423724_._4_._peg_._64 or 1423724_._4_._peg_._855 | -
ATP:D-fructose 6-phosphotransferase | ATP + D-Fructose <=> ADP + H+ + D-fructose-6-phosphate | cytosol | 2.7.1.1, 2.7.1.4 | 1423724_._4_._peg_._1865 | -
D-mannose-6-phosphate aldose-ketose-isomerase | D-mannose-6-phosphate <=> D-fructose-6-phosphate | cytosol | 5.3.1.8 | 1423724_._4_._peg_._1570 | -
isohexadecanoyl-CDPdiacylglycerol:sn-glycerol-3-phosphate 3-phosphatidyltransferase | Glycerol-3-phosphate + CDP-1,2-diisohexadecanoylglycerol <=> CMP + Diisohexadecanoylphosphatidylglycerophosphate | cytosol | 2.7.8.5 | 1423724_._4_._peg_._852 | -
Phosphatidylglycerol synthase (n-C18:0) | Glycerol-3-phosphate + CDP-1,2-dioctadecanoylglycerol <=> CMP + Phosphatidylglycerophosphate dioctadecanoyl | cytosol | 2.7.8.5 | 1423724_._4_._peg_._852 | -
Phosphatidylglycerol synthase (n-C14:1) | Glycerol-3-phosphate + CDP-1,2-ditetradec-7-enoylglycerol <=> CMP + Phosphatidylglycerophosphate ditetradec-7-enoyl | cytosol | 2.7.8.5 | 1423724_._4_._peg_._852 | -
Phosphatidylglycerol synthase (n-C14:0) | Glycerol-3-phosphate + CDP-1,2-ditetradecanoylglycerol <=> CMP + Phosphatidylglycerophosphate ditetradecanoyl | cytosol | 2.7.8.5 | 1423724_._4_._peg_._852 | -
isoheptadecanoyl-CDPdiacylglycerol:sn-glycerol-3-phosphate 3-phosphatidyltransferase | Glycerol-3-phosphate + CDP-1,2-diisoheptadecanoylglycerol <=> CMP + Diisoheptadecanoylphosphatidylglycerophosphate | cytosol | 2.7.8.5 | 1423724_._4_._peg_._852 | -
isoheptadecanoyl-Phosphatidylglycerophosphate phosphohydrolase | H2O + Diisoheptadecanoylphosphatidylglycerophosphate => Phosphate + H+ + Diisoheptadecanoylphosphatidylglycerol | cytosol | 3.1.3.27 | - | -
isoheptadecanoyl-cardiolipin synthase | 2 Diisoheptadecanoylphosphatidylglycerol => Glycerol + Isoheptadecanoylcardiolipin (B. subtilis) | cytosol | - | - | -
isotetradecanoyl-CDPdiacylglycerol:sn-glycerol-3-phosphate 3-phosphatidyltransferase | Glycerol-3-phosphate + CDP-1,2-diisotetradecanoylglycerol <=> CMP + Diisotetradecanoylphosphatidylglycerophosphate | cytosol | 2.7.8.5 | 1423724_._4_._peg_._852 | -
Phosphatidylglycerol synthase (n-C12:0) | Glycerol-3-phosphate + CDP-1,2-didodecanoylglycerol <=> CMP + Phosphatidylglycerophosphate didodecanoyl | cytosol | 2.7.8.5 | 1423724_._4_._peg_._852 | -
Phosphatidylglycerol synthase (n-C16:1) | Glycerol-3-phosphate + CDP-1,2-dihexadec-9-enoylglycerol <=> CMP + Phosphatidylglycerophosphate dihexadec-9-enoyl | cytosol | 2.7.8.5 | 1423724_._4_._peg_._852 | -
isoheptadecanoyl-glycerol-3-phosphate O-acyltransferase | Glycerol-3-phosphate + fa11coa => CoA + 1-isoheptadecanoyl-sn-glycerol 3-phosphate | cytosol | 2.3.1.15 | - | -
isoheptadecanoyl-1-acylglycerol-3-phosphate O-acyltransferase | fa11coa + 1-isoheptadecanoyl-sn-glycerol 3-phosphate => CoA + H+ + 1,2-diisoheptadecanoyl-sn-glycerol 3-phosphate | cytosol | 2.3.1.51 | - | -
isoheptadecanoyl-Diacylglycerol kinase | ATP + 1,2-Diisoheptadecanoyl-sn-glycerol <=> ADP + 1,2-diisoheptadecanoyl-sn-glycerol 3-phosphate | cytosol | 2.7.1.107 | 1423724_._4_._peg_._1304 | -
isoheptadecanoyl-phosphatidate cytidylyltransferase | CTP + 1,2-diisoheptadecanoyl-sn-glycerol 3-phosphate <=> PPi + H+ + CDP-1,2-diisoheptadecanoylglycerol | cytosol | 2.7.7.41 | 1423724_._4_._peg_._1392 | -
isoheptadecanoyl-CDPdiacylglycerol-serine O-phosphatidyltransferase | L-Serine + CDP-1,2-diisoheptadecanoylglycerol => CMP + 2 H+ + Diisoheptadecanoylphosphatidylserine | cytosol | 2.7.8.8 | - | -
isoheptadecanoyl-phosphatidylserine decarboxylase | 2 H+ + Diisoheptadecanoylphosphatidylserine => CO2 + Diisoheptadecanoylphosphatidylethanolamine | cytosol | 4.1.1.65 | - | -
Lysophospholipase L2 (2-acylglycerophosphotidate, n-C18:0) | 2 H+ + Glycerol-3-phosphate + ocdca => H2O + 2-octadecanoyl-sn-glycerol 3-phosphate | cytosol | 3.1.1.5 | - | -
Phospholipase A1 (phosphatidate, n-C18:0) (periplasm) | H+ + ocdca + 2-octadecanoyl-sn-glycerol 3-phosphate => H2O + 1,2-dioctadecanoyl-sn-glycerol 3-phosphate | cytosol | 3.1.1.32 | - | -
CDP-diacylglycerol synthetase (n-C18:0) | CTP + 1,2-dioctadecanoyl-sn-glycerol 3-phosphate <=> PPi + H+ + CDP-1,2-dioctadecanoylglycerol | cytosol | 2.7.7.41 | 1423724_._4_._peg_._1392 | -
diacylglycerol kinase (n-C18:0) | ATP + 1,2-Diacyl-sn-glycerol dioctadecanoyl <=> ADP + 1,2-dioctadecanoyl-sn-glycerol 3-phosphate | cytosol | 2.7.1.107 | 1423724_._4_._peg_._1304 | -
anteisoheptadecanoyl-glycerol-3-phosphate O-acyltransferase | Glycerol-3-phosphate + fa12coa => CoA + 1-anteisoheptadecanoyl-sn-glycerol 3-phosphate | cytosol | 2.3.1.15 | - | -
anteisoheptadecanoyl-CDPdiacylglycerol-serine O-phosphatidyltransferase | L-Serine + CDP-1,2-dianteisoheptadecanoylglycerol => CMP + 2 H+ + Dianteisoheptadecanoylphosphatidylserine | cytosol | 2.7.8.8 | - | -
anteisoheptadecanoyl-phosphatidylserine decarboxylase | 2 H+ + Dianteisoheptadecanoylphosphatidylserine => CO2 + Dianteisoheptadecanoylphosphatidylethanolamine | cytosol | 4.1.1.65 | - | -
12-methyl-tetra-decanoyl-ACP:[acyl-carrier-protein] transferase | CoA + 2 H+ + 12-methyl-tetra-decanoyl-ACP <=> fa4coa + ACP | cytosol | 2.3.1.0 | 1423724_._4_._peg_._1607 | -
12-methyl-tridecanoyl-ACP:[acyl-carrier-protein] transferase | CoA + 2 H+ + 12-methyl-tridecanoyl-ACP <=> fa1coa + ACP | cytosol | 2.3.1.0 | 1423724_._4_._peg_._1607 | -
15-methyl-hexa-decanoyl-ACP:[acyl-carrier-protein] transferase | CoA + 2 H+ + 15-methyl-hexa-decanoyl-ACP <=> fa11coa + ACP | cytosol | 2.3.1.0 | 1423724_._4_._peg_._1607 | -
3-methylbutanoyl-CoA:[acyl-carrier-protein] transferase | Isovaleryl-CoA + ACP <=> CoA + H+ + isovaleryl-ACP | cytosol | 2.3.1.0 | 1423724_._4_._peg_._1607 | -
3-methylbutanoyl-ACP:malonyl-[acyl-carrier-protein] C-acyltransferase (decarboxylating) | Malonyl-acyl-carrierprotein- + isovaleryl-ACP => CO2 + ACP + 5-methyl-3-oxo-hexanoyl-ACP | cytosol | 2.3.1.0 | (1423724_._4_._peg_._116 or 1423724_._4_._peg_._1609) and 1423724_._4_._peg_._1605 | -
5-methyl-3-oxo-hexanoyl-ACP:NADP+ oxidoreductase | NADPH + H+ + 5-methyl-3-oxo-hexanoyl-ACP => NADP + 5-methyl-3-hydroxy-hexanoyl-ACP | cytosol | 1.1.1.0 | - | -
5-methyl-3-hydroxy-hexanoyl-ACP hydro-lyase | 5-methyl-3-hydroxy-hexanoyl-ACP => H2O + 5-methyl-trans-hex-2-enoyl-ACP | cytosol | 4.2.1.0 | - | -
5-methyl-trans-hex-2-enoyl-ACP:NAD+ oxidoreductase (A-specific) | NADH + H+ + 5-methyl-trans-hex-2-enoyl-ACP => NAD + 5-methyl-hexanoyl-ACP | cytosol | 1.3.1.0 | 1423724_._4_._peg_._1599 | -
5-methyl-hexanoyl-ACP:malonyl-[acyl-carrier-protein] C-acyltransferase (decarboxylating) | Malonyl-acyl-carrierprotein- + 5-methyl-hexanoyl-ACP => CO2 + ACP + 7-methyl-3-oxo-octanoyl-ACP | cytosol | 2.3.1.0 | (1423724_._4_._peg_._116 or 1423724_._4_._peg_._1609) and 1423724_._4_._peg_._1605 | -
7-methyl-3-oxo-octanoyl-ACP:NADP+ oxidoreductase | NADPH + H+ + 7-methyl-3-oxo-octanoyl-ACP => NADP + 7-methyl-3-hydroxy-octanoyl-ACP | cytosol | 1.1.1.0 | - | -
7-methyl-3-hydroxy-octanoyl-ACP hydro-lyase | 7-methyl-3-hydroxy-octanoyl-ACP => H2O + 7-methyl-trans-oct-2-enoyl-ACP | cytosol | 4.2.1.0 | - | -
7-methyl-trans-oct-2-enoyl-ACP:NAD+ oxidoreductase (A-specific) | NADH + H+ + 7-methyl-trans-oct-2-enoyl-ACP => NAD + 7-methyl-octanoyl-ACP | cytosol | 1.3.1.0 | 1423724_._4_._peg_._1599 | -
7-methyl-octanoyl-ACP:malonyl-[acyl-carrier-protein] C-acyltransferase (decarboxylating) | Malonyl-acyl-carrierprotein- + 7-methyl-octanoyl-ACP => CO2 + ACP + 9-methyl-3-oxo-decanoyl-ACP | cytosol | 2.3.1.0 | (1423724_._4_._peg_._116 or 1423724_._4_._peg_._1609) and 1423724_._4_._peg_._1605 | -
9-methyl-3-oxo-decanoyl-ACP:NADP+ oxidoreductase | NADPH + H+ + 9-methyl-3-oxo-decanoyl-ACP => NADP + 9-methyl-3-hydroxy-decanoyl-ACP | cytosol | 1.1.1.0 | - | -
9-methyl-3-hydroxy-decanoyl-ACP hydro-lyase | 9-methyl-3-hydroxy-decanoyl-ACP => H2O + 9-methyl-trans-dec-2-enoyl-ACP | cytosol | 4.2.1.0 | - | -
9-methyl-trans-dec-2-enoyl-ACP:NAD+ oxidoreductase (A-specific) | NADH + H+ + 9-methyl-trans-dec-2-enoyl-ACP => NAD + 9-methyl-decanoyl-ACP | cytosol | 1.3.1.0 | 1423724_._4_._peg_._1599 | -
9-methyl-decanoyl-ACP:malonyl-[acyl-carrier-protein] C-acyltransferase (decarboxylating) | Malonyl-acyl-carrierprotein- + 9-methyl-decanoyl-ACP => CO2 + ACP + 11-methyl-3-oxo-dodecanoyl-ACP | cytosol | 2.3.1.0 | (1423724_._4_._peg_._116 or 1423724_._4_._peg_._1609) and 1423724_._4_._peg_._1605 | -
11-methyl-3-oxo-dodecanoyl-ACP:NADP+ oxidoreductase | NADPH + H+ + 11-methyl-3-oxo-dodecanoyl-ACP => NADP + 11-methyl-3-hydroxy-dodecanoyl-ACP | cytosol | 1.1.1.0 | - | -
11-methyl-3-hydroxy-dodecanoyl-ACP hydro-lyase | 11-methyl-3-hydroxy-dodecanoyl-ACP => H2O + 11-methyl-trans-dodec-2-enoyl-ACP | cytosol | 4.2.1.0 | - | -
11-methyl-trans-dodec-2-enoyl-ACP:NAD+ oxidoreductase (A-specific) | NADH + H+ + 11-methyl-trans-dodec-2-enoyl-ACP => NAD + 11-methyl-dodecanoyl-ACP | cytosol | 1.3.1.0 | 1423724_._4_._peg_._1599 | -
11-methyl-dodecanoyl-ACP:malonyl-[acyl-carrier-protein] C-acyltransferase (decarboxylating) | Malonyl-acyl-carrierprotein- + 11-methyl-dodecanoyl-ACP => CO2 + ACP + 13-methyl-3-oxo-tetra-decanoyl-ACP | cytosol | 2.3.1.0 | (1423724_._4_._peg_._116 or 1423724_._4_._peg_._1609) and 1423724_._4_._peg_._1605 | -
13-methyl-3-oxo-tetra-decanoyl-ACP:NADP+ oxidoreductase | NADPH + H+ + 13-methyl-3-oxo-tetra-decanoyl-ACP => NADP + 13-methyl-3-hydroxy-tetra-decanoyl-ACP | cytosol | 1.1.1.0 | - | -
13-methyl-3-hydroxy-tetra-decanoyl-ACP hydro-lyase | 13-methyl-3-hydroxy-tetra-decanoyl-ACP => H2O + 13-methyl-trans-tetra-dec-2-enoyl-ACP | cytosol | 4.2.1.0 | - | -
13-methyl-trans-tetra-dec-2-enoyl-ACP:NAD+ oxidoreductase (A-specific) | NADH + H+ + 13-methyl-trans-tetra-dec-2-enoyl-ACP => NAD + 13-methyl-tetra-decanoyl-ACP | cytosol | 1.3.1.0 | 1423724_._4_._peg_._1599 | -
13-methyl-tetra-decanoyl-ACP:malonyl-[acyl-carrier-protein] C-acyltransferase (decarboxylating) | Malonyl-acyl-carrierprotein- + 13-methyl-tetra-decanoyl-ACP => CO2 + ACP + 15-methyl-3-oxo-hexa-decanoyl-ACP | cytosol | 2.3.1.0 | (1423724_._4_._peg_._116 or 1423724_._4_._peg_._1609) and 1423724_._4_._peg_._1605 | -
15-methyl-3-oxo-hexa-decanoyl-ACP:NADP+ oxidoreductase | NADPH + H+ + 15-methyl-3-oxo-hexa-decanoyl-ACP => NADP + 15-methyl-3-hydroxy-hexa-decanoyl-ACP | cytosol | 1.1.1.0 | - | -
15-methyl-3-hydroxy-hexa-decanoyl-ACP hydro-lyase | 15-methyl-3-hydroxy-hexa-decanoyl-ACP => H2O + 15-methyl-trans-hexa-dec-2-enoyl-ACP | cytosol | 4.2.1.0 | - | -
15-methyl-trans-hexa-dec-2-enoyl-ACP:NAD+ oxidoreductase (A-specific) | NADH + H+ + 15-methyl-trans-hexa-dec-2-enoyl-ACP => NAD + 15-methyl-hexa-decanoyl-ACP | cytosol | 1.3.1.0 | 1423724_._4_._peg_._1599 | -
4-methyl-3-oxo-hexanoyl-ACP:NADP+ oxidoreductase | NADPH + H+ + 4-methyl-3-oxo-hexanoyl-ACP => NADP + 4-methyl-3-hydroxy-hexanoyl-ACP | cytosol | 1.1.1.0 | - | -
4-methyl-3-hydroxy-hexanoyl-ACP hydro-lyase | 4-methyl-3-hydroxy-hexanoyl-ACP => H2O + 4-methyl-trans-hex-2-enoyl-ACP | cytosol | 4.2.1.0 | - | -
4-methyl-trans-hex-2-enoyl-ACP:NAD+ oxidoreductase (A-specific) | NADH + H+ + 4-methyl-trans-hex-2-enoyl-ACP => NAD + 4-methyl-hexanoyl-ACP | cytosol | 1.3.1.0 | 1423724_._4_._peg_._1599 | -
4-methyl-hexanoyl-ACP:malonyl-[acyl-carrier-protein] C-acyltransferase (decarboxylating) | Malonyl-acyl-carrierprotein- + 4-methyl-hexanoyl-ACP => CO2 + ACP + 6-methyl-3-oxo-octanoyl-ACP | cytosol | 2.3.1.0 | (1423724_._4_._peg_._116 or 1423724_._4_._peg_._1609) and 1423724_._4_._peg_._1605 | -
6-methyl-3-oxo-octanoyl-ACP:NADP+ oxidoreductase | NADPH + H+ + 6-methyl-3-oxo-octanoyl-ACP => NADP + 6-methyl-3-hydroxy-octanoyl-ACP | cytosol | 1.1.1.0 | - | -
6-methyl-3-hydroxy-octanoyl-ACP hydro-lyase | 6-methyl-3-hydroxy-octanoyl-ACP => H2O + 6-methyl-trans-oct-2-enoyl-ACP | cytosol | 4.2.1.0 | - | -
6-methyl-trans-oct-2-enoyl-ACP:NAD+ oxidoreductase (A-specific) | NADH + H+ + 6-methyl-trans-oct-2-enoyl-ACP => NAD + 6-methyl-octanoyl-ACP | cytosol | 1.3.1.0 | 1423724_._4_._peg_._1599 | -
6-methyl-octanoyl-ACP:malonyl-[acyl-carrier-protein] C-acyltransferase (decarboxylating) | Malonyl-acyl-carrierprotein- + 6-methyl-octanoyl-ACP => CO2 + ACP + 8-methyl-3-oxo-decanoyl-ACP | cytosol | 2.3.1.0 | (1423724_._4_._peg_._116 or 1423724_._4_._peg_._1609) and 1423724_._4_._peg_._1605 | -
8-methyl-3-oxo-decanoyl-ACP:NADP+ oxidoreductase | NADPH + H+ + 8-methyl-3-oxo-decanoyl-ACP => NADP + 8-methyl-3-hydroxy-decanoyl-ACP | cytosol | 1.1.1.0 | - | -
8-methyl-3-hydroxy-decanoyl-ACP hydro-lyase | 8-methyl-3-hydroxy-decanoyl-ACP => H2O + 8-methyl-trans-dec-2-enoyl-ACP | cytosol | 4.2.1.0 | - | -
8-methyl-trans-dec-2-enoyl-ACP:NAD+ oxidoreductase (A-specific) | NADH + H+ + 8-methyl-trans-dec-2-enoyl-ACP => NAD + 8-methyl-decanoyl-ACP | cytosol | 1.3.1.0 | 1423724_._4_._peg_._1599 | -
8-methyl-decanoyl-ACP:malonyl-[acyl-carrier-protein] C-acyltransferase (decarboxylating) | Malonyl-acyl-carrierprotein- + 8-methyl-decanoyl-ACP => CO2 + ACP + 10-methyl-3-oxo-dodecanoyl-ACP | cytosol | 2.3.1.0 | (1423724_._4_._peg_._116 or 1423724_._4_._peg_._1609) and 1423724_._4_._peg_._1605 | -
10-methyl-3-oxo-dodecanoyl-ACP:NADP+ oxidoreductase | NADPH + H+ + 10-methyl-3-oxo-dodecanoyl-ACP => NADP + 10-methyl-3-hydroxy-dodecanoyl-ACP | cytosol | 1.1.1.0 | - | -
10-methyl-3-hydroxy-dodecanoyl-ACP hydro-lyase | 10-methyl-3-hydroxy-dodecanoyl-ACP => H2O + 10-methyl-trans-dodec-2-enoyl-ACP | cytosol | 4.2.1.0 | - | -
10-methyl-trans-dodec-2-enoyl-ACP:NAD+ oxidoreductase (A-specific) | NADH + H+ + 10-methyl-trans-dodec-2-enoyl-ACP => NAD + 10-methyl-dodecanoyl-ACP | cytosol | 1.3.1.0 | 1423724_._4_._peg_._1599 | -
10-methyl-dodecanoyl-ACP:malonyl-[acyl-carrier-protein] C-acyltransferase (decarboxylating) | Malonyl-acyl-carrierprotein- + 10-methyl-dodecanoyl-ACP => CO2 + ACP + 12-methyl-3-oxo-tetra-decanoyl-ACP | cytosol | 2.3.1.0 | (1423724_._4_._peg_._116 or 1423724_._4_._peg_._1609) and 1423724_._4_._peg_._1605 | -
12-methyl-3-oxo-tetra-decanoyl-ACP:NADP+ oxidoreductase | NADPH + H+ + 12-methyl-3-oxo-tetra-decanoyl-ACP => NADP + 12-methyl-3-hydroxy-tetra-decanoyl-ACP | cytosol | 1.1.1.0 | - | -
12-methyl-3-hydroxy-tetra-decanoyl-ACP hydro-lyase | 12-methyl-3-hydroxy-tetra-decanoyl-ACP => H2O + 12-methyl-trans-tetra-dec-2-enoyl-ACP | cytosol | 4.2.1.0 | - | -
12-methyl-trans-tetra-dec-2-enoyl-ACP:NAD+ oxidoreductase (A-specific) | NADH + H+ + 12-methyl-trans-tetra-dec-2-enoyl-ACP => NAD + 12-methyl-tetra-decanoyl-ACP | cytosol | 1.3.1.0 | 1423724_._4_._peg_._1599 | -
12-methyl-tetra-decanoyl-ACP:malonyl-[acyl-carrier-protein] C-acyltransferase (decarboxylating) | Malonyl-acyl-carrierprotein- + 12-methyl-tetra-decanoyl-ACP => CO2 + ACP + 14-methyl-3-oxo-hexa-decanoyl-ACP | cytosol | 2.3.1.0 | (1423724_._4_._peg_._116 or 1423724_._4_._peg_._1609) and 1423724_._4_._peg_._1605 | -
14-methyl-3-oxo-hexa-decanoyl-ACP:NADP+ oxidoreductase | NADPH + H+ + 14-methyl-3-oxo-hexa-decanoyl-ACP => NADP + 14-methyl-3-hydroxy-hexa-decanoyl-ACP | cytosol | 1.1.1.0 | - | -
14-methyl-3-hydroxy-hexa-decanoyl-ACP hydro-lyase | 14-methyl-3-hydroxy-hexa-decanoyl-ACP => H2O + 14-methyl-trans-hexa-dec-2-enoyl-ACP | cytosol | 4.2.1.0 | - | -
14-methyl-trans-hexa-dec-2-enoyl-ACP:NAD+ oxidoreductase (A-specific) | NADH + H+ + 14-methyl-trans-hexa-dec-2-enoyl-ACP => NAD + 14-methyl-hexa-decanoyl-ACP | cytosol | 1.3.1.0 | 1423724_._4_._peg_._1599 | -
DNA replication | => DNA replication | cytosol | - | 1423724_._4_._peg_._1015 and 1423724_._4_._peg_._1031 and 1423724_._4_._peg_._1091 and 1423724_._4_._peg_._1092 and 1423724_._4_._peg_._1102 and 1423724_._4_._peg_._1168 and 1423724_._4_._peg_._1193 and 1423724_._4_._peg_._1194 and 1423724_._4_._peg_._1292 and 1423724_._4_._peg_._1455 and 1423724_._4_._peg_._1714 and 1423724_._4_._peg_._1716 and 1423724_._4_._peg_._1717 and 1423724_._4_._peg_._1720 and 1423724_._4_._peg_._1721 and 1423724_._4_._peg_._671 and 1423724_._4_._peg_._768 and 1423724_._4_._peg_._774 and 1423724_._4_._peg_._927 | -
ATP:D-ribose-5-phosphate 1-phosphotransferase | ATP + H+ + ribose-5-phosphate <=> ADP + Ribose 1,5-bisphosphate | cytosol | 2.7.1.18 | 1423724_._4_._peg_._1567 | -